Redox Metabolism in an organism or community that the file does not name
Subsystem of SRR9274689.asm1 (Gibbons-Lab/2021_microbiome_course_data), a genome-scale metabolic model of an organism or community that the file does not name. It holds 7 reactions and 8 genes.
The model file names no subsystems; reactions are grouped by the subsystem or pathway that their identifiers have in BiGG, VMH, KEGG or MetaCyc, so a group may be only a fragment of its pathway.

1. Aldehyde dehydrogenase  formaldehyde  NAD, EC 1.2.1.46
   Formaldehyde + H2O + NAD+ => Formate + 2 H+ + NADH  (cytosol)
   Genes: k141_163_37 or k141_227_7

2. CYTBD2
   2 H+ [cytosol] + Menaquinol 8 [cytosol] + 0.5 O2 [cytosol] => H2O [cytosol] + 2 H+ [extracellular space] + Menaquinone 8 [cytosol]
   Genes: k141_192_156

3. MYCTR
   2 Mycothiol (reduced) + NADP+ <=> H+ + Mycothiol (oxidized - dimer) + NADPH  (cytosol)
   Genes: k141_2_3

4. MYCTR2
   Oxidized glutathione + 2 Mycothiol (reduced) => 2 Reduced glutathione + Mycothiol (oxidized - dimer)  (cytosol)
   Genes: k141_2_3

5. Nitronate Monooxygenase
   Ethanolamine + Reduced FMN + O2 => Acetaldehyde + FMN C17H19N4O9P + Nitrite + 6 H+  (cytosol)
   Genes: k141_176_10 or k141_183_6

6. CMCBTFL
   Carboxymycobactin T (R=8 carbon, final carbon is carboxyl group) [cytosol] + Iron (Fe3+) [extracellular space] => Iron(III) chelated carboxymycobactin T (R=8 carbon, final carbon is carboxyl group) [cytosol]
   Genes: k141_90_40 and k141_90_41

7. CMCBTFU
   Iron(III) chelated carboxymycobactin T (R=8 carbon, final carbon is carboxyl group) => Carboxymycobactin T (R=8 carbon, final carbon is carboxyl group) + Iron (Fe3+) + H+  (cytosol)
   Genes: k141_90_40 and k141_90_41

Genes: k141_163_37, k141_227_7, k141_90_40, k141_90_41, k141_192_156, k141_2_3, k141_176_10, k141_183_6